L-aspartate degradation II (aerobic) in an organism or community that the file does not name
Subsystem of B_fragilis_NCTC9343 (cumbof/muODE), a genome-scale metabolic model of an organism or community that the file does not name. It holds 4 reactions and 3 genes.

reaction | equation | compartment | EC | gene rule | PMID
L-Glutamate:ammonia ligase (ADP-forming) | ATP + NH3 + L-Glutamate → H+ + ADP + Phosphate + L-Glutamine | cytosol | 6.3.1.2 | NC_003228_3_911 | -
L-Aspartate ammonia-lyase | L-Aspartate → NH3 + Fumarate | cytosol | 4.3.1.1 | NC_003228_3_2823 or NC_003228_3_3962 | -
glutamine synthetase, putative | ATP + NH3 + Undecaprenyl-diphospho-N-acetylmuramoyl-(N-acetylglucosamine)-L-alanyl-D-glutamyl-L-lysyl-D-alanyl-D-alanine → H+ + ADP + Phosphate + Undecaprenyl-diphospho-N-acetylmuramoyl-(N-acetylglucosamine)-L-alanyl-D-glutaminyl-L-lysyl-D-alanyl-D-alanine | cytosol | 6.3.1.2 | NC_003228_3_911 | -
glutamine synthetase, putative | ATP + NH3 + Undecaprenyl-diphospho-N-acetylmuramoyl--N-acetylglucosamine-L-ala-D-glu-meso-2-6-diaminopimeloyl-D-ala-D-ala → H+ + ADP + Phosphate + Undecaprenyl-diphospho-N-acetylmuramoyl-(N-acetylglucosamine)-L-alanyl-D-glutaminyl-meso-2,6-diaminopimeloyl-D-alanyl-D-alanine | cytosol | 6.3.1.2 | NC_003228_3_911 | -

Genes: NC_003228_3_911, NC_003228_3_2823, NC_003228_3_3962